Cysteine and methionine metabolism in Lactobacillus jensenii
Subsystem of Lactobacillus jensenii strain TL2937 (Tjmoutinho/Lactobacillus), a genome-scale metabolic model of Lactobacillus jensenii. It holds 6 reactions and 4 genes.
The model file names no subsystems; reactions are grouped by the subsystem or pathway that their identifiers have in BiGG, VMH, KEGG or MetaCyc, so a group may be only a fragment of its pathway.

1. Methylthioadenosine methylthioribohydrolase, EC 3.2.2.16, 3.2.2.9
   H2O + 5-Methylthioadenosine <=> Adenine + 5-Methylthio-D-ribose  (cytosol)
   Genes: 109790_._30_._peg_._192 and 109790_._30_._peg_._192

2. S-Adenosyl-L-homocysteine homocysteinylribohydrolase, EC 3.2.2.9
   H2O + S-Adenosyl-homocysteine <=> Adenine + S-Ribosylhomocysteine  (cytosol)
   Genes: 109790_._30_._peg_._192 and 109790_._30_._peg_._192

3. L-Cysteine hydrogen-sulfide-lyase (deaminating; pyruvate-forming), EC 4.1.99.1, 4.4.1.1, 4.4.1.28
   H2O + L-Cysteine => NH3 + Pyruvate + H+ + H2S  (cytosol)
   Genes: 109790_._30_._peg_._1530

4. ATP:L-methionine S-adenosyltransferase, EC 2.5.1.6
   H2O + ATP + L-Methionine => Phosphate + PPi + S-Adenosyl-L-methionine + H+  (cytosol)
   Genes: 109790_._30_._peg_._317

5. 3-Mercaptolactate:NAD+ oxidoreductase, EC 1.1.1.27
   NAD + 3-Mercaptolactate <=> NADH + H+ + Mercaptopyruvate  (cytosol)
   Genes: 109790_._30_._peg_._81

6. S-Adenosyl-L-homocysteine hydrolase, EC 3.3.1.1
   H2O + S-Adenosyl-homocysteine => Homocysteine + Adenosine  (cytosol)